blankName (QuantitativeBiology/ai-hackathon-humangem): Glycine, serine and threonine metabolism
Organism: Homo sapiens
63 reactions and 59 genes.

1. ATP:(R)-glycerate 3-phosphotransferase (MAR00457), EC 2.7.1.31
   ATP + glycerate → 3-phospho-D-glycerate + ADP + H+  (cytosol)
   Genes: GLYCTK
   Evidence: PMID 16753811, 216417, 2537226, 6252205
   Rhea 23517, 23516; KEGG R01514; MetaNetX MNXR100328

2. 3-Phospho-D-glycerate:NAD+ 2-oxidoreductase (MAR03839), EC 1.1.1.95
   3-phospho-D-glycerate + NAD+ ⇌ 3-phosphonooxypyruvate + H+ + NADH  (cytosol)
   Genes: PHGDH or UBAC2
   Evidence: PMID 14645240
   Rhea 12641; KEGG R01513; MetaNetX MNXR102527

3. 3-Phosphoserine:2-oxoglutarate aminotransferase (MAR03841), EC 2.6.1.52
   3-phosphonooxypyruvate + glutamate ⇌ 3-phosphoserine + AKG  (cytosol)
   Genes: PSAT1
   Evidence: PMID 12633500, 6089514
   Rhea 14329; KEGG R04173; MetaNetX MNXR103225

4. O-phospho-L-serine phosphohydrolase (MAR03843), EC 3.1.3.3
   3-phosphoserine + H2O → Pi + serine  (cytosol)
   Genes: VPS29 or PSPH
   Evidence: PMID 4307821
   Rhea 21208; KEGG R00582; MetaNetX MNXR103260

5. 5,10-Methylenetetrahydrofolate:glycine hydroxymethyltransferase (MAR03845), EC 2.1.2.1
   serine + THF ⇌ 5,10-methylene-THF + glycine + H2O  (cytosol)
   Genes: SHMT1
   Evidence: PMID 10762066, 6821365, 8505317
   Rhea 15484, 15481; KEGG R00945; MetaNetX MNXR100142

6. S-Adenosyl-L-methionine:glycine N-methyltransferase (MAR03901), EC 2.1.1.20
   glycine + SAM → H+ + SAH + sarcosine  (cytosol)
   Genes: GNMT
   Evidence: PMID 9597750
   Rhea 19938, 19937; KEGG R00367; MetaNetX MNXR100391

7. N,N-dimethylglycine,5,6,7,8-tetrahydrofolate:electron-transferflavoprotein oxidoreductase (demethylating,5,10-methylenetetrahydrofolate-forming) (MAR04700), EC 1.5.8.4
   formaldehyde + H+ + NADPH + sarcosine ⇌ dimethylglycine + H2O + NADP+  (cytosol)
   Genes: PDPR or DMGDH
   Rhea 52856; KEGG R01565; MetaNetX MNXR107055

8. L-Arginine:glycine amidinotransferase (MAR04582), EC 2.1.4.1
   arginine + glycine ⇌ guanidinoacetate + ornithine  (cytosol)
   Genes: GATM
   Evidence: PMID 15465786, 9148748
   Rhea 13201; KEGG R00565; MetaNetX MNXR106585

9. Formation of Hexanoyl-Glycine (MAR11555), EC 2.3.1.13
   glycine + hexanoyl-CoA → CoA + H+ + Hexanoyl-Glycine  (cytosol)
   Genes: GLYAT
   Evidence: PMID 500826, 8283379, 22133302, 8725270

10. Formation of Suberyl-Glycine (MAR11562), EC 2.3.1.13
   glycine + Suberyl Coenzyme A → CoA + H+ + Suberyl-Glycine  (cytosol)
   Genes: GLYAT
   Evidence: PMID 2775902, 947635

11. L-serine ammonia-lyase (MAR03883), EC 4.3.1.17, 4.3.1.19
   serine → H+ + NH3 + pyruvate  (cytosol)
   Genes: SDS or SDSL or SRR
   Evidence: PMID 4433562
   Rhea 19169; KEGG R00220; MetaNetX MNXR104339

12. L-Serine:pyruvate aminotransferase (MAR04198), EC 2.6.1.51
   pyruvate + serine → alanine + hydroxypyruvate  (cytosol)
   Genes: AGXT
   Evidence: PMID 10347152, 6469715
   Rhea 22852; KEGG R00585; MetaNetX MNXR104504

13. MAR04199, EC 3.5.1.14
   H2O + N-acetyl-L-alanine ⇌ acetate + alanine  (cytosol)
   Genes: ACY1
   Evidence: PMID 9518469
   MetaNetX MNXR103710

14. MAR04937, EC 2.3.2.2
   alanine + GSH ⇌ cys-gly + gamma-L-glutamyl-L-alanine  (cytosol)
   Genes: GGT5 or GGT1 or GGTLC2 or GGT7 or GGT6 or GGTLC3
   Evidence: PMID 7892271, 7892271, 7892271, 7892271, 7892271, 7892271, 7892271, 7892271, 7892271, 7892271
   MetaNetX MNXR103513

15. hydroxypyruvate aldose-ketose-isomerase (MAR04466), EC 5.3.1.22
   hydroxypyruvate → 2-hydroxy-3-oxopropanoate  (cytosol)
   Genes: HYI
   Rhea 11953, 11952; KEGG R01394; MetaNetX MNXR100692

16. L-serine hydro-lyase (MAR04200), EC 4.3.1.17, 4.3.1.19
   serine → dehydroalanine + H2O  (cytosol)
   Genes: SDS or SDSL or SRR
   Evidence: PMID 4433562
   Rhea 40663; KEGG R00590; MetaNetX MNXR104344

17. 2-aminoacrylate aminohydrolase (MAR03974), EC 4.3.1.17, 4.3.1.19
   dehydroalanine + H2O → H+ + NH3 + pyruvate  (cytosol)
   Genes: SDS or SDSL or SRR
   Evidence: PMID 15618015, 4156834
   KEGG R08698; MetaNetX MNXR94778

18. ATP:(R)-glycerate 3-phosphotransferase (MAR00460), EC 2.7.1.31
   ATP + glycerate → 3-phospho-D-glycerate + ADP + H+  (mitochondria)
   Genes: GLYCTK
   Evidence: PMID 16753811, 216417, 2537226, 6252205
   Rhea 23517, 23516; KEGG R01514; MetaNetX MNXR100328

19. MAR03750, EC 2.3.1.13
   CoA + H+ + isobutyrylglycine ⇌ glycine + isobutyryl-CoA  (mitochondria)
   Genes: GLYAT or GLYATL2 or GLYATL1
   Evidence: PMID 3707752
   MetaNetX MNXR103672

20. MAR03771, EC 2.3.1.13
   CoA + H+ + isovalerylglycine ⇌ glycine + isovaleryl-CoA  (mitochondria)
   Genes: GLYAT or GLYATL2 or GLYATL1
   Evidence: PMID 3707752
   MetaNetX MNXR103670

21. MAR03772, EC 2.3.1.13
   3-methylcrotonoylglycine + CoA + H+ ⇌ 3-methylcrotonyl-CoA + glycine  (mitochondria)
   Genes: GLYAT or GLYATL2 or GLYATL1
   Evidence: PMID 657530, 11406611
   MetaNetX MNXR103609

22. 3-methylbutanoyl-CoA:electron-transfer flavoprotein 2,3-oxidoreductase (MAR03770), EC 1.3.8.4, 1.3.8.5
   3-methylcrotonyl-CoA + FADH2 ⇌ FAD + isovaleryl-CoA  (mitochondria)
   Genes: IVD or ACADSB
   Evidence: PMID 3597357, 9214289
   KEGG R04095; MetaNetX MNXR95318

23. MAR03782, EC 2.3.1.13
   2-methylbutyryl-CoA + glycine ⇌ 2-methylbutyrylglycine + CoA + H+  (mitochondria)
   Genes: GLYAT or GLYATL2 or GLYATL1
   Evidence: PMID 3707752
   MetaNetX MNXR103671

24. Acetyl-CoA:glycine C-acetyltransferase (MAR03847), EC 2.3.1.29
   CoA + L-2-amino-3-oxobutanoic acid ⇌ acetyl-CoA + glycine  (mitochondria)
   Genes: GCAT
   Rhea 20739, 20736; KEGG R00371; MetaNetX MNXR100313

25. MAR03794, EC 2.3.1.1
   CoA + H+ + N-acetyl-L-alanine ⇌ acetyl-CoA + alanine  (mitochondria)
   Genes: NAGS
   Evidence: PMID 12594532, 12459178
   MetaNetX MNXR103592

26. Acetylation of Glycine (MAR10357)
   acetyl-CoA + glycine → CoA + H+ + Acetyl-Glycine  (mitochondria)
   Evidence: PMID 24816252

27. Acetylation of Threonine (MAR10403)
   acetyl-CoA + threonine → CoA + H+ + Acetyl-Threonine  (mitochondria)
   Evidence: PMID 24816252

28. Acetylation of Homoserine (MAR10444)
   acetyl-CoA + homoserine → CoA + H+ + Acetylhomoserine  (mitochondria)
   Evidence: PMID 24816252

29. L-Alanine:glyoxylate aminotransferase (MAR04788), EC 2.6.1.44
   alanine + glyoxalate → glycine + pyruvate  (mitochondria)
   Genes: AGXT2 or AGXT
   Rhea 24248; KEGG R00369; MetaNetX MNXR95618

30. MAR03939, EC 2.3.1.37
   2-amino-3-oxoadipate + CoA ⇌ glycine + succinyl-CoA  (mitochondria)
   Genes: ALAS1 or ALAS2 or CPNE7
   Evidence: PMID 7592562
   KEGG R00831

31. succinyl-CoA:glycine C-succinyltransferase (decarboxylating) (MAR04742), EC 2.3.1.37
   glycine + H+ + succinyl-CoA → 5-aminolevulinate + CO2 + CoA  (mitochondria)
   Genes: ALAS1 or ALAS2 or CPNE7
   Evidence: PMID 7592562
   Rhea 12922, 12921; KEGG R00830; MetaNetX MNXR95695

32. 5,10-Methylenetetrahydrofolate:glycine hydroxymethyltransferase (MAR04792), EC 2.1.2.1
   5,10-methylene-THF + glycine + H2O ⇌ serine + THF  (mitochondria)
   Genes: SHMT2
   Evidence: PMID 10762066, 6821365, 8505317
   Rhea 15484, 15481; KEGG R00945; MetaNetX MNXR100142

33. MAR08434, EC 1.8.1.4, 2.1.2.10
   S-aminomethyldihydrolipoamide [mitochondria] + THF [mitochondria] → [protein]-N6-(dihydrolipoyl)lysine [cytosol] + 5,10-methylene-THF [mitochondria] + H+ [mitochondria] + NH3 [mitochondria]
   Genes: GCSH and AMT
   Evidence: PMID 24798336
   Rhea 16945; MetaNetX MNXR100067

34. MAR08433, EC 1.8.1.4, 2.1.2.10
   [protein]-N6-(lipoyl)lysine [cytosol] + glycine [mitochondria] + H+ [mitochondria] → CO2 [mitochondria] + S-aminomethyldihydrolipoamide [mitochondria]
   Genes: GCSH and GLDC
   Evidence: PMID 24798336
   Rhea 24304; MetaNetX MNXR100066

35. Formation of Propionyl-Glycine (MAR11502), EC 2.3.1.13
   glycine + propanoyl-CoA ⇌ CoA + H+ + Propionyl-Glycine  (mitochondria)
   Genes: GLYAT
   Note: https://www.springer.com/gp/book/9789400957800

36. Formation of Tiglylglycine (MAR11509), EC 2.3.1.13
   glycine + tiglyl-CoA ⇌ CoA + H+ + Tiglyl Glycine  (mitochondria)
   Genes: GLYAT
   Note: https://www.springer.com/gp/book/9789400957800

37. MAR03752, EC 1.3.8.5, 1.3.8.1, 1.3.99.12
   FADH2 + methacrylyl-CoA ⇌ FAD + isobutyryl-CoA  (mitochondria)
   Genes: ACADS or ACADSB
   Evidence: PMID 12855692, 6401712, 6874697, 3597357
   KEGG R02660

38. MAR03784, EC 1.3.8.5, 1.3.8.1, 1.3.99.12
   2-methylbutyryl-CoA + FAD ⇌ FADH2 + tiglyl-CoA  (mitochondria)
   Genes: ACADS or ACADSB
   Evidence: PMID 6401712
   KEGG R03172; MetaNetX MNXR108000

39. sarcosine:oxygen oxidoreductase (demethylating) (MAR03849), EC 1.5.3.1, 1.5.99.1
   FAD + H2O + sarcosine → FADH2 + formaldehyde + glycine  (peroxisome)
   Genes: SARDH or PIPOX
   Rhea 13314, 13313; KEGG R00610

40. glycine:oxygen oxidoreductase (deaminating) (MAR04789), EC 1.4.3.3
   FAD + glycine + H2O → FADH2 + glyoxalate + H+ + NH3  (peroxisome)
   Genes: DAO
   Rhea 11532; KEGG R00366; MetaNetX MNXR100352

41. L-Alanine:glyoxylate aminotransferase (MAR04791), EC 2.6.1.44
   alanine + glyoxalate → glycine + pyruvate  (peroxisome)
   Genes: AGXT
   Rhea 24248; KEGG R00369; MetaNetX MNXR95618

42. L-Serine:pyruvate aminotransferase (MAR04467), EC 2.6.1.51
   pyruvate + serine → alanine + hydroxypyruvate  (peroxisome)
   Genes: AGXT
   Rhea 22852; KEGG R00585; MetaNetX MNXR104504

43. aminoacetone:oxygen oxidoreductase(deaminating) (MAR03852), EC 1.4.3.21
   aminoacetone + H2O + O2 → H+ + H2O2 + methylglyoxal + NH3  (cytosol)
   Genes: AOC3
   Rhea 28186; KEGG R02529; MetaNetX MNXR95149

44. (R)-Lactaldehyde:NAD+ oxidoreductase (MAR03856), EC 1.1.1.79, 1.1.1.81
   H+ + methylglyoxal + NADH → D-lactaldehyde + NAD+  (cytosol)
   Genes: GRHPR
   Rhea 24528; KEGG R02527; MetaNetX MNXR101008

45. MAR03860
   H+ + L-2-amino-3-oxobutanoic acid → aminoacetone + CO2  (mitochondria)
   Rhea 25653; KEGG R03758; MetaNetX MNXR95851

46. MAR04584, EC 2.7.3.2
   ATP + creatine ⇌ ADP + creatine-phosphate + H+  (cytosol)
   Genes: CKM or CKMT2 or CKB or CKMT1A or CKMT1B

47. MAR04696, EC 1.1.99.1
   choline + NAD+ → betaine_aldehyde + H+ + NADH  (cytosol)
   Genes: CHDH
   Rhea 33051; KEGG R08557; MetaNetX MNXR96697

48. p-cumic alcohol:NAD+ oxidoreductase (MAR04697), EC 1.2.1.8
   betaine_aldehyde + H2O + NAD+ → betaine + 2 H+ + NADH  (cytosol)
   Genes: ALDH7A1
   Evidence: PMID 10505788, 7646513
   Rhea 15305; KEGG R02565; MetaNetX MNXR96237

49. Trimethylaminoacetate:L-homosysteine S-methyltransferase (MAR04699), EC 2.1.1.5
   betaine + homocysteine → dimethylglycine + methionine  (cytosol)
   Genes: BHMT2 or BHMT
   Rhea 22336; KEGG R02821; MetaNetX MNXR96250

50. p-Cumic alcohol:NADP+ oxidoreductase (MAR04698), EC 1.2.1.8
   betaine_aldehyde + H2O + NADP+ → betaine + 2 H+ + NADPH  (cytosol)
   Genes: ALDH7A1
   Evidence: PMID 10505788, 7646513
   Rhea 30067; KEGG R02566; MetaNetX MNXR96238

51. Dihydrolipoamide:NAD+ oxidoreductase (MAR06409), EC 1.8.1.4, 2.1.2.10
   H+ + lipoamide + NADH ⇌ dihydrolipoamide + NAD+  (mitochondria)
   Genes: DLD
   Evidence: PMID 2643922
   Rhea 33059; KEGG R01698; MetaNetX MNXR100066

52. MAR08439, EC 1.5.8.4
   dimethylglycine + FAD + H2O → FADH2 + formaldehyde + sarcosine  (mitochondria)
   Genes: DMGDH
   MetaNetX MNXR97521

53. MAR08441, EC 1.1.99.1
   choline + FAD → betaine_aldehyde + FADH2  (mitochondria)
   Genes: CHDH
   MetaNetX MNXR96702

54. p-cumic alcohol:NAD+ oxidoreductase (MAR08440), EC 1.2.1.8
   betaine_aldehyde + H2O + NAD+ → betaine + 2 H+ + NADH  (mitochondria)
   Genes: ALDH7A1
   Rhea 15305; KEGG R02565; MetaNetX MNXR96237

55. ATP:L-homoserine O-phosphotransferase (MAR09718), EC 2.7.1.39
   ATP + homoserine → ADP + H+ + O-phospho-L-homoserine  (cytosol)
   Rhea 13985; KEGG R01771; MetaNetX MNXR100737

56. O-phospho-L-homoserine phosphate-lyase (adding water (MAR09486), EC 4.2.3.1
   H2O + O-phospho-L-homoserine → Pi + threonine  (cytosol)
   Genes: THNSL1
   Rhea 10840; KEGG R01466; MetaNetX MNXR104846

57. L-threonine acetaldehyde-lyase (glycine-forming) (MAR04284)
   threonine → acetaldehyde + glycine  (cytosol)
   Rhea 19625; KEGG R00751; MetaNetX MNXR104833

58. L-threonine ammonia-lyase (2-oxobutanoate-forming) (MAR04348), EC 4.3.1.19
   threonine → 2-oxobutyrate + H+ + NH3  (cytosol)
   Genes: SDS or SDSL
   Rhea 22108; KEGG R00996; MetaNetX MNXR104714

59. MAR08442, EC 1.2.7.2
   2-oxobutyrate + CoA + NAD+ → CO2 + NADH + propanoyl-CoA  (cytosol)
   MetaNetX MNXR102133

60. Tetrahydrofolate:L-glutamate gamma-ligase (ADP-forming) (MAR05392), EC 6.3.2.17
   6 ATP + 6 glutamate + THF → 6 ADP + 6 H+ + 6 Pi + THF-hexaglutamate  (cytosol)
   Genes: FPGS
   Evidence: PMID 16859665, 2645826, 2695555, 7027025, 7142207
   KEGG R00942; MetaNetX MNXR105464

61. tetrahydropteroyl-poly-gamma-glutamate gamma-glutamylhydrolase (MAR05393), EC 3.4.19.9
   6 H2O + THF-hexaglutamate → 6 glutamate + THF  (cytosol)
   Genes: GGH
   Evidence: PMID 12909365, 16859665, 17171578
   Rhea 56784; KEGG R04242; MetaNetX MNXR105465

62. glycolate:NADP+ oxidoreductase (MAR07702), EC 1.1.1.79, 1.1.1.81
   glyoxalate + H+ + NADPH ⇌ glycolate + NADP+  (cytosol)
   Genes: GRHPR
   Rhea 10992; KEGG R00465; MetaNetX MNXR100332

63. glycolate:oxygen 2-oxidoreductase (MAR07703), EC 1.1.3.15
   glycolate + O2 → glyoxalate + H2O2  (cytosol)
   Genes: HAO1 or HAO2
   Rhea 25311; KEGG R00475; MetaNetX MNXR100338

Genes: GLYCTK, GLYAT, GLYATL2, GLYATL1, ACADS, ACADSB, IVD, NAGS, PHGDH, UBAC2, PSAT1, VPS29, PSPH, SHMT1, GCAT, SARDH, PIPOX, AOC3, GRHPR, SDS, SDSL, SRR, GNMT, ALAS1, ALAS2, CPNE7, AGXT, ACY1, HYI, GATM, CKM, CKMT2, CKB, CKMT1A, CKMT1B, CHDH, ALDH7A1, BHMT2, BHMT, PDPR, DMGDH, AGXT2, DAO, SHMT2, GGT5, GGT1, GGTLC2, GGT7, GGT6, GGTLC3, FPGS, GGH, DLD, HAO1, HAO2, GCSH, GLDC, AMT, THNSL1